Path2Models BMID000000142076: Lipoic acid metabolism
Organism: Mycoplasma genitalium M2288
2 reactions and 1 gene.
The model assigns no subsystems; reactions are grouped by the KEGG pathway of their KEGG reaction, so a group may be only a fragment of its pathway. Arrows are two-way because the pipeline did not curate directions.

reaction | equation | compartment | EC | gene rule | PMID
R07771 | AMP + a [lipoyl-carrier protein] N6-lipoyl-L-lysine <=> lipoyl-AMP(1-) + apoprotein | intracellular | 2.7.7.63 | CM5_01590 | -
ATP:lipoate adenylyltransferase | H(+) + lipoate + ATP <=> diphosphate(3-) + lipoyl-AMP(1-) | intracellular | 2.7.7.63 | CM5_01590 | -